A KEGG organism pathway
Organism: Helicobacter pylori HPAG1 (Prokaryotes > Bacteria > Campylobacterota > Helicobacter)
Projected from a reference pathway through KEGG orthologs, so not all of it need apply to this organism.

Genes
* HPAG1_1137: DNA-directed RNA polymerase, beta subunit [K13797; EC 2.7.7.6]
* HPAG1_1238: DNA-directed RNA polymerase, alpha subunit [K03040; EC 2.7.7.6]
* HPAG1_0761: RNA polymerase omega chain, a transcriptional activator [K03060; EC 2.7.7.6]

The pathway described above: RNA polymerase - Helicobacter pylori HPAG1
KEGG pathway hpa03020
Class: Genetic Information Processing > Transcription
